Alginate biosynthesis in an organism or community that the file does not name
Subsystem of SRR9206456.asm1 (Gibbons-Lab/2021_microbiome_course_data), a genome-scale metabolic model of an organism or community that the file does not name. It holds 4 reactions and 2 genes.
The model file names no subsystems; reactions are grouped by the subsystem or pathway that their identifiers have in BiGG, VMH, KEGG or MetaCyc, so a group may be only a fragment of its pathway.

reaction | equation | compartment | EC | gene rule | PMID
GDPMANNDH: GDP mannose 6 dehydrogenase | GDP-D-mannose + H2O + 2 NAD+ => GDP D mannuronate + 3 H+ + 2 NADH | cytosol | - | k141_89_50 | -
PALGSKT: Prealginate biosynthesis from KT2440 | 5 GDP D mannuronate [cytosol] + H2O [cytosol] => 5 GDP [cytosol] + 5 H+ [periplasm] + Prealginate KT2440 beta 1 4 linked copolymers of beta D mannuronic acid 5 units [periplasm] | several | - | - | -
ALGAC5: O Acetylation of Alginate  5 units   acetyl coa dependent | 5 Acetyl-CoA [cytosol] + Prealginate KT2440 beta 1 4 linked copolymers of beta D mannuronic acid 5 units [periplasm] => Alginate 5 units of D mannuronate completelly acetylated [periplasm] + 5 CoA [cytosol] | several | - | k141_76_95 | -
ALGSex6: Alginate secretion  AlgE dependent | Alginate 5 units of D mannuronate completelly acetylated [periplasm] => Alginate 5 units of D mannuronate completelly acetylated [extracellular space] | several | - | - | -